Lipopolysaccharide biosynthesis in Parabacteroides sp ASF519
Subsystem of AGORA2 Parabacteroides sp ASF519, a genome-scale metabolic model of Parabacteroides sp ASF519, version 2.01. It holds 30 reactions and 12 genes.
Reactions are grouped by the subsystem they have in other AGORA2 strains.

1. 3-deoxy-D-manno-octulosonic-acid 8-phosphate synthease, reversible (KDOPSr), EC 2.5.1.55
   D-Arabinose 5-phosphate + H2O + Phosphoenolpyruvate <=> 3-Deoxy-D-manno-octulosonate 8-phosphate + phosphate  (cytoplasm)
   Genes: C825_RS00370

2. 3-deoxy-manno-octulosonate-8-phosphatase (KDOPP), EC 3.1.3.45
   H2O + 3-Deoxy-D-manno-octulosonate 8-phosphate => 3-Deoxy-D-manno-2-octulosonate + phosphate  (cytoplasm)
   Genes: C825_RS01945

3. 3-deoxy-manno-octulosonate cytidylyltransferase (KDOCT2), EC 2.7.7.38
   CTP + 3-Deoxy-D-manno-2-octulosonate => CMP-3-deoxy-D-manno-octulosonate + Diphosphate  (cytoplasm)
   Genes: C825_RS21795 or C825_RS02395

4. 3-deoxy-D-manno-octulosonic acid transferase (CDOSKT), EC 2.4.99.13
   CMP-3-deoxy-D-manno-octulosonate + KDO-lipid IV(A) <=> CMP + H+ + KDO(2)-lipid IV(A)  (cytoplasm)
   Genes: C825_RS04725

5. Endotoxin Synthesis (lauroyl transferase) (EDTXS1), EC 2.3.1.-
   Dodecanoyl-ACP (n-C12:0ACP) + KDO(2)-lipid IV(A) => acyl carrier protein + KDO(2)-lipid IV(A) with laurate  (cytoplasm)
   Genes: C825_RS04370

6. Endotoxin Synthesis (myristoyl transferase) (EDTXS2), EC 2.3.1.-
   KDO(2)-lipid IV(A) with laurate + Myristoyl-ACP (n-C14:0ACP) => acyl carrier protein + KDO(2)-lipid (A)  (cytoplasm)

7. heptosyltransferase I (LPS core synthesis) (HEPT1), EC 2.4.1.-
   ADP-L-glycero-D-manno-heptose + KDO(2)-lipid (A) => ADP + H+ + heptosyl-kdo2-lipidA  (cytoplasm)

8. heptosyltransferase II (LPS core synthesis) (HEPT2), EC 2.4.1.-
   ADP-L-glycero-D-manno-heptose + heptosyl-kdo2-lipidA => ADP + H+ + heptosyl-heptosyl-kdo2-lipidA  (cytoplasm)

9. LPS heptose kinase I (LPS core synthesis) (HEPK1), EC 2.7.1.166
   ATP + heptosyl-heptosyl-kdo2-lipidA => ADP + H+ + phospho-heptosyl-heptosyl-kdo2-lipidA  (cytoplasm)

10. heptosyltransferase III (LPS core synthesis) (HEPT3), EC 2.4.1.-
   ADP-L-glycero-D-manno-heptose + phospho-heptosyl-heptosyl-kdo2-lipidA => ADP + H+ + heptosyl-phospho-heptosyl-heptosyl-kdo2-lipidA  (cytoplasm)

11. LPS heptose kinase II (LPS core synthesis) (HEPK2), EC 2.7.1.167
   ATP + heptosyl-phospho-heptosyl-heptosyl-kdo2-lipidA => ADP + H+ + phospho-heptosyl-phospho-heptosyl-heptosyl-kdo2-lipidA  (cytoplasm)

12. 3-deoxy-D-manno-octulosonic acid transferase III (LPS core biosynthesis) (MOAT3C), EC 2.4.99.12
   CMP-3-deoxy-D-manno-octulosonate + phospho-heptosyl-phospho-heptosyl-heptosyl-kdo2-lipidA => CMP + H+ + kdo-phospho-heptosyl-phospho-heptosyl-heptosyl-kdo2-lipidA  (cytoplasm)

13. rhamnosyltransferase I (LPS core biosynthesis) (RHAT1), EC 2.4.1.-
   dTDP-L-rhamnose + kdo-phospho-heptosyl-phospho-heptosyl-heptosyl-kdo2-lipidA => dTDP + H+ + inner core oligosaccharide lipid A (E coli)  (cytoplasm)

14. glucosyltransferase I (LPS core synthesis) (GLCTR1), EC 2.4.1.-
   inner core oligosaccharide lipid A (E coli) + UDPglucose => glucosyl-inner core oligosaccharide lipid A + H+ + UDP  (cytoplasm)

15. galactosyltransferase I (LPS core synthesis) (GALT1), EC 2.4.1.-
   glucosyl-inner core oligosaccharide lipid A + UDPglucose => galactosyl-glucosyl-inner core oligosaccharide lipid A + H+ + UDP  (cytoplasm)

16. glucosyltransferase II (LPS core synthesis) (GLCTR2), EC 2.4.1.-
   galactosyl-glucosyl-inner core oligosaccharide lipid A + UDPglucose => glucosyl-galactosyl-glucosyl-inner core oligosaccharide lipid A + H+ + UDP  (cytoplasm)

17. glucosyltransferase III (LPS core synthesis) (GLCTR3), EC 2.4.1.-
   glucosyl-galactosyl-glucosyl-inner core oligosaccharide lipid A + UDPglucose => glucosyl-glucosyl-galactosyl-glucosyl-inner core oligosaccharide lipid A + H+ + UDP  (cytoplasm)

18. heptosyltransferase IV (LPS core synthesis) (HEPT4), EC 2.4.1.56
   ADP-L-glycero-D-manno-heptose + glucosyl-glucosyl-galactosyl-glucosyl-inner core oligosaccharide lipid A => ADP + core oligosaccharide lipid A + H+  (cytoplasm)

19. 3-deoxy-D-manno-octulosonic acid transferase (MOAT), EC 2.4.99.12
   CMP-3-deoxy-D-manno-octulosonate + 2,3,23-Tetrakis(beta-hydroxymyristoyl)-D-glucosaminyl-1,6-beta-D-glucosamine 1,4-bisphosphate => CMP + H+ + KDO-lipid IV(A)  (cytoplasm)
   Genes: C825_RS04725

20. sedoheptulose 7-phosphate isomerase (reversible) (S7PIr), EC 5.3.1.-
   Sedoheptulose 7-phosphate <=> D-Glycero-D-manno-heptose 7-phosphate  (cytoplasm)

21. D-glycero-D-manno-heptose 7-phosphate kinase (GMHEPK), EC 2.7.1.167, 2.7.7.70
   ATP + D-Glycero-D-manno-heptose 7-phosphate => ADP + D-Glycero-D-manno-heptose 1,7-bisphosphate + H+  (cytoplasm)

22. D-glycero-D-manno-heptose 1,7-bisphosphate phosphatase (GMHEPPA), EC 3.1.3.82, 3.1.3.83
   D-Glycero-D-manno-heptose 1,7-bisphosphate + H2O => D-Glycero-D-manno-heptose 1-phosphate + phosphate  (cytoplasm)

23. D-glycero-D-manno-hepose 1-phosphate adenyltransferase (GMHEPAT), EC 2.7.1.167, 2.7.7.70
   ATP + D-Glycero-D-manno-heptose 1-phosphate + H+ => ADP-D-glycero-D-manno-heptose + Diphosphate  (cytoplasm)

24. ADP-D-glycero-D-manno-heptose epimerase (AGMHE), EC 5.1.3.20
   ADP-D-glycero-D-manno-heptose => ADP-L-glycero-D-manno-heptose  (cytoplasm)

25. dTDP-4-dehydrorhamnose reductase, reversible (TDPDRRr), EC 1.1.1.133
   dTDP-4-dehydro-6-deoxy-L-mannose(2-) + H+ + NADPH <=> dTDP-L-rhamnose + NADP+  (cytoplasm)
   Genes: C825_RS07565 or C825_RS05995

26. UDP-3-O-acetylglucosamine deacetylase (UHGADA), EC 3.5.1.108
   H2O + UDP-3-O-(3-hydroxytetradecanoyl)-N-acetylglucosamine => Acetate + UDP-3-O-(3-hydroxytetradecanoyl)-D-glucosamine  (cytoplasm)

27. UDP-3-O-(3-hydroxymyristoyl)glucosamine acyltransferase (U23GAAT), EC 2.3.1.191
   (R)-3-Hydroxytetradecanoyl-[acyl-carrier protein] + UDP-3-O-(3-hydroxytetradecanoyl)-D-glucosamine => acyl carrier protein + H+ + UDP-2,3-bis(3-hydroxytetradecanoyl)glucosamine  (cytoplasm)
   Genes: C825_RS03855

28. Lipid A disaccaride synthase (LPADSS), EC 2.4.1.182
   2,3-Bis(3-hydroxytetradecanoyl)-beta-D-glucosaminyl 1-phosphate + UDP-2,3-bis(3-hydroxytetradecanoyl)glucosamine => H+ + Lipid A Disaccharide + UDP  (cytoplasm)
   Genes: C825_RS06695

29. Tetraacyldisaccharide 4kinase (TDSK), EC 2.7.1.130
   ATP + Lipid A Disaccharide => ADP + H+ + 2,3,23-Tetrakis(beta-hydroxymyristoyl)-D-glucosaminyl-1,6-beta-D-glucosamine 1,4-bisphosphate  (cytoplasm)
   Genes: C825_RS03600

30. UDP-sugar hydrolase (USHD), EC 3.6.1.45
   H2O + UDP-2,3-bis(3-hydroxytetradecanoyl)glucosamine => 2 H+ + 2,3-Bis(3-hydroxytetradecanoyl)-beta-D-glucosaminyl 1-phosphate + UMP  (cytoplasm)
   Genes: C825_RS07370